SRR9222363.asm1 (Gibbons-Lab/2021_microbiome_course_data): Glycine and Serine Metabolism
Organism: an organism or community that the file does not name
11 reactions and 15 genes.
The model file names no subsystems; reactions are grouped by the subsystem or pathway that their identifiers have in BiGG, VMH, KEGG or MetaCyc, so a group may be only a fragment of its pathway.

reaction | equation | compartment | EC | gene rule | PMID
4-hydroxy-L-threonine aldolase | 4-Hydroxy-L-threonine <=> Glycolaldehyde + Glycine | cytosol | - | - | -
Glycine hydroxymethyltransferase, reversible | L-Serine + 5,6,7,8-Tetrahydrofolate <=> Glycine + H2O + 5,10-Methylenetetrahydrofolate | cytosol | 2.1.2.1 | k141_8_12 | -
Glycine C-acetyltransferase | Acetyl-CoA + Glycine <=> L-2-Amino-3-oxobutanoate + Coenzyme A | cytosol | 2.3.1.29, 2.3.1.37 | k141_49_55 or k141_89_44 | -
Glycerate kinase | ATP + (R)-Glycerate => D-Glycerate 2-phosphate + ADP + H+ | cytosol | 2.7.1.165, 2.7.1.31 | k141_49_14 | -
Phosphoglycerate dehydrogenase | 3-Phospho-D-glycerate + Nicotinamide adenine dinucleotide => 3-Phosphohydroxypyruvate + H+ + Nicotinamide adenine dinucleotide - reduced | cytosol | 1.1.1.95 | k141_144_142 or k141_25_6 or k141_57_33 or k141_8_192 | -
Phosphoserine transaminase | 3-Phosphohydroxypyruvate + L-Glutamate => 2-Oxoglutarate + O-Phospho-L-serine | cytosol | 2.6.1.52 | k141_25_18 or k141_57_34 | -
Phosphoserine phosphatase (L-serine) | H2O + O-Phospho-L-serine => Phosphate + L-Serine | cytosol | 3.1.3.3 | k141_89_158 or (k141_89_158 and k141_89_209) | -
L-serine deaminase | L-Serine => Ammonium + Pyruvate | cytosol | 4.3.1.15, 4.3.1.17, 4.3.1.19 | k141_144_79 | -
Phospho-L-serine phosphatase (periplasmic) | H2O + O-Phospho-L-serine => Phosphate + L-Serine | periplasm | 3.1.3.3 | k141_144_71 | -
D-serine deaminase | D-Serine => Ammonium + Pyruvate | cytosol | 4.3.1.18 | k141_144_79 | -
L-threonine dehydrogenase | Nicotinamide adenine dinucleotide + L-Threonine => L-2-Amino-3-oxobutanoate + H+ + Nicotinamide adenine dinucleotide - reduced | cytosol | 1.1.1.103 | k141_49_53 | -

Genes: k141_8_12, k141_49_55, k141_89_44, k141_49_14, k141_144_142, k141_25_6, k141_57_33, k141_8_192, k141_25_18, k141_57_34, k141_89_158, k141_89_209, k141_144_71, k141_144_79, k141_49_53